Transport, Outer Membrane in an organism or community that the file does not name
Subsystem of E3M18 (sirno/niche_expansion_data), a genome-scale metabolic model of an organism or community that the file does not name. It holds 24 reactions and 9 genes.
The model file names no subsystems; reactions are grouped by the subsystem or pathway that their identifiers have in BiGG, VMH, KEGG or MetaCyc, so a group may be only a fragment of its pathway.

1. 3-methylbutanoic acid transport via diffusion (extracellular to periplasm) (3MBtex)
   3-Methylbutanoic acid [extracellular space] <-> 3-Methylbutanoic acid [periplasm]
   Genes: SEED_fig_6666666_289143_peg_155 or SEED_fig_6666666_289143_peg_2055

2. 3OXOADPt LPAREN ex RPAREN (3OXOADPt_ex)
   3-Oxoadipate [extracellular space] <-> 3-Oxoadipate [periplasm]

3. 4-hydroxybenzaldehyde transport via diffusion (extracellular to periplasm) (4HBALDtex)
   4-Hydroxybenzaldehyde [extracellular space] <-> 4-Hydroxybenzaldehyde [periplasm]
   Genes: SEED_fig_6666666_289143_peg_155 or SEED_fig_6666666_289143_peg_2055

4. Arsenate transporter (extracellular to periplasm) (ASO4tex)
   Arsenate [extracellular space] <-> Arsenate [periplasm]
   Genes: SEED_fig_6666666_289143_peg_155 or SEED_fig_6666666_289143_peg_2055

5. Benzaldehyde transport via diffusion (Extra-organism to periplasm) (BZALtex)
   Benzaldehyde [periplasm] <-> Benzaldehyde [extracellular space]
   Genes: SEED_fig_6666666_289143_peg_155 or SEED_fig_6666666_289143_peg_2055

6. CHOLS LPAREN ex RPAREN (CHOLS_ex)
   Choline sulfate [extracellular space] <-> Choline sulfate [periplasm]
   Genes: SEED_fig_6666666_289143_peg_892

7. Chloramphenicol transport via TolC system (CMtpp)
   Chloramphenicol [periplasm] + H+ [periplasm] -> H+ [cytosol] + Chloramphenicol [extracellular space]
   Genes: SEED_fig_6666666_289143_peg_1096 or SEED_fig_6666666_289143_peg_1097 or (SEED_fig_6666666_289143_peg_1096 and SEED_fig_6666666_289143_peg_1097)

8. Cromate transport via diffusion (extracellular to periplasm) (CRO4tex)
   Chromate [extracellular space] <-> Chromate [periplasm]
   Genes: SEED_fig_6666666_289143_peg_155 or SEED_fig_6666666_289143_peg_2055

9. Doxorubicin transport via TolC system (DOXRBCNtpp)
   Doxorubicin [periplasm] + H+ [periplasm] -> H+ [cytosol] + Doxorubicin [extracellular space]
   Genes: SEED_fig_6666666_289143_peg_1096 or SEED_fig_6666666_289143_peg_1097 or (SEED_fig_6666666_289143_peg_1096 and SEED_fig_6666666_289143_peg_1097)

10. Ferric-dicitrate transport via ton system (extracellular) (FE3DCITtonex)
   Fe(III)dicitrate [extracellular space] + H+ [periplasm] -> H+ [cytosol] + Fe(III)dicitrate [periplasm]
   Genes: SEED_fig_6666666_289143_peg_4207 or SEED_fig_6666666_289143_peg_468

11. Ferroxamine transport via ton system (extracellular) (FEOXAMtonex)
   Ferroxamine [extracellular space] + H+ [periplasm] -> H+ [cytosol] + Ferroxamine [periplasm]
   Genes: SEED_fig_6666666_289143_peg_2356

12. Fusidic acid transport via TolC system (FUSAtpp)
   Fusidic acid [periplasm] + H+ [periplasm] -> H+ [cytosol] + Fusidic acid [extracellular space]
   Genes: SEED_fig_6666666_289143_peg_1096 or SEED_fig_6666666_289143_peg_1097 or (SEED_fig_6666666_289143_peg_1096 and SEED_fig_6666666_289143_peg_1097)

13. Guanine transport via diffusion (extracellular to periplasm) (GUAtex)
   Guanine [extracellular space] <-> Guanine [periplasm]
   Genes: SEED_fig_6666666_289143_peg_155 or SEED_fig_6666666_289143_peg_2055

14. Bicarbonate transport via diffusion (extracellular to periplasm) (HCO3tex)
   Bicarbonate [extracellular space] <-> Bicarbonate [periplasm]

15. 4-hydroxyphenylacetate transport via diffusion (extracellular to periplasm) (HPAtex)
   4-Hydroxyphenylacetate [extracellular space] <-> 4-Hydroxyphenylacetate [periplasm]
   Genes: SEED_fig_6666666_289143_peg_3673

16. Minocycline transport via TolC system (MINCYCtpp)
   H+ [periplasm] + Minocycline [periplasm] -> H+ [cytosol] + Minocycline [extracellular space]
   Genes: SEED_fig_6666666_289143_peg_1096 or SEED_fig_6666666_289143_peg_1097 or (SEED_fig_6666666_289143_peg_1096 and SEED_fig_6666666_289143_peg_1097)

17. Oxalate:Formate antiporter (extracellular to periplasm) (OXFOtex)
   Oxalate [extracellular space] <-> Oxalate [periplasm]
   Genes: SEED_fig_6666666_289143_peg_155 or SEED_fig_6666666_289143_peg_2055

18. Protoheme transport irreversible out via diffusion (periplasm to extracellular) (PHEMEtiex)
   Protoheme [periplasm] -> Protoheme [extracellular space]

19. Toluene  outer membrane porin transport (TOLtex)
   Toluene [extracellular space] <-> Toluene [periplasm]
   Genes: SEED_fig_6666666_289143_peg_155 or SEED_fig_6666666_289143_peg_2055

20. Tetracycline transport via TolC system (TTRCYCtpp)
   H+ [periplasm] + Tetracycline [periplasm] -> H+ [cytosol] + Tetracycline [extracellular space]
   Genes: SEED_fig_6666666_289143_peg_1096 or SEED_fig_6666666_289143_peg_1097 or (SEED_fig_6666666_289143_peg_1096 and SEED_fig_6666666_289143_peg_1097)

21. Novobiocin transport via diffusion (extracellular to periplasm) (NOVBCNtex)
   Novobiocin [extracellular space] <-> Novobiocin [periplasm]
   Genes: none (spontaneous)

22. Novobiocin transport via TolC system (NOVBCNtpp)
   H+ [periplasm] + Novobiocin [periplasm] -> H+ [cytosol] + Novobiocin [extracellular space]
   Genes: SEED_fig_6666666_289143_peg_1096 or SEED_fig_6666666_289143_peg_1097 or (SEED_fig_6666666_289143_peg_1096 and SEED_fig_6666666_289143_peg_1097)

23. Rifampin transport via diffusion (extracellular to periplasm) (RFAMPtex)
   Rifampin [extracellular space] <-> Rifampin [periplasm]
   Genes: none (spontaneous)

24. Rifampin transport via TolC system (RFAMPtpp)
   H+ [periplasm] + Rifampin [periplasm] -> H+ [cytosol] + Rifampin [extracellular space]
   Genes: SEED_fig_6666666_289143_peg_1096 or SEED_fig_6666666_289143_peg_1097 or (SEED_fig_6666666_289143_peg_1096 and SEED_fig_6666666_289143_peg_1097)

Genes: SEED_fig_6666666_289143_peg_155, SEED_fig_6666666_289143_peg_2055, SEED_fig_6666666_289143_peg_892, SEED_fig_6666666_289143_peg_1096, SEED_fig_6666666_289143_peg_1097, SEED_fig_6666666_289143_peg_4207, SEED_fig_6666666_289143_peg_468, SEED_fig_6666666_289143_peg_2356, SEED_fig_6666666_289143_peg_3673